One subsystem of ecoli_k12_genome (kshitijtandon/fisabio-gapseq-workshop), a genome-scale metabolic model of an organism or community that the file does not name: 3 reactions and 3 genes.

1. (R)-S-Lactoylglutathione hydrolase, EC 3.1.2.6, 3.1.2.8
   H2O + (R)-S-Lactoylglutathione => H+ + GSH + D-Lactate  (cytosol)
   Genes: NP_414748.1 or NP_415447.1

2. (R)-S-Lactoylglutathione methylglyoxal-lyase (isomerizing), EC 4.4.1.5
   (R)-S-Lactoylglutathione <=> GSH + 2-Oxopropanal  (cytosol)
   Genes: NP_416168.1

3. S-(2-Hydroxyacyl)glutathione hydrolase, EC 3.1.2.6, 3.1.2.8
   H2O + S-(2-Hydroxyacyl)glutathione => GSH + 2-Hydroxy carboxylate  (cytosol)
   Genes: NP_414748.1 or NP_415447.1

Subsystem: methylglyoxal degradation I